Butanoate Metabolism in an organism or community that the file does not name
Subsystem of H_sapiens_RECON1 (ankueken/SCC), a genome-scale metabolic model of an organism or community that the file does not name. It holds 7 reactions and 10 genes.

reaction | equation | compartment | EC | gene rule | PMID
Acyl-CoA dehydrogenase (butanoyl-CoA), mitochondrial | FAD [mitochondrion] + Butanoyl-CoA [mitochondrion] + Enzyme_GPR_744 → Enzyme_GPR_744_complex | several | 1.3.3.6, 1.3.8.1, 1.3.8.7 | 84129_AT1 or 28976_AT1 or 27034_AT1 or 36_AT1 or 35_AT1 or 34_AT1 or 80724_AT1 | -
ACOAD1fm_k1 | Enzyme_GPR_744_complex → FAD [mitochondrion] + Butanoyl-CoA [mitochondrion] + Enzyme_GPR_744 | several | 1.3.3.6, 1.3.8.1, 1.3.8.7 | 84129_AT1 or 28976_AT1 or 27034_AT1 or 36_AT1 or 35_AT1 or 34_AT1 or 80724_AT1 | -
Acyl-CoA dehydrogenase (butanoyl-CoA), mitochondrial | Enzyme_GPR_744_complex → Crotonoyl-CoA [mitochondrion] + FADH2 [mitochondrion] + Enzyme_GPR_744 | several | 1.3.3.6, 1.3.8.1, 1.3.8.7 | 84129_AT1 or 28976_AT1 or 27034_AT1 or 36_AT1 or 35_AT1 or 34_AT1 or 80724_AT1 | -
3-Hydroxybutanoate:NAD+ oxidoreductase, mitochondria | NAD+ [mitochondrion] + (R)-3-Hydroxybutanoate [mitochondrion] + Enzyme_GPR_581 → Enzyme_GPR_581_complex | several | 1.1.1.30 | 622_AT2 or 622_AT3 or 622_AT1 | -
BDHm_k1 | Enzyme_GPR_581_complex → NAD+ [mitochondrion] + (R)-3-Hydroxybutanoate [mitochondrion] + Enzyme_GPR_581 | several | 1.1.1.30 | 622_AT2 or 622_AT3 or 622_AT1 | -
BDHm_k2 | H+ [mitochondrion] + NADH [mitochondrion] + Acetoacetate [mitochondrion] + Enzyme_GPR_581 → Enzyme_GPR_581_complex | several | 1.1.1.30 | 622_AT2 or 622_AT3 or 622_AT1 | -
3-Hydroxybutanoate:NAD+ oxidoreductase, mitochondria | Enzyme_GPR_581_complex → H+ [mitochondrion] + NADH [mitochondrion] + Acetoacetate [mitochondrion] + Enzyme_GPR_581 | several | 1.1.1.30 | 622_AT2 or 622_AT3 or 622_AT1 | -